One subsystem of Bacteroides sp. D1 (cgj-tang/MAMBO_MCMC_run), a genome-scale metabolic model of Bacteroides sp. D1: 106 reactions and 22 genes.
The model file names no subsystems; reactions are grouped by the subsystem or pathway that their identifiers have in BiGG, VMH, KEGG or MetaCyc, so a group may be only a fragment of its pathway.

1. 1-tetradecanoyl-sn-glycerol 3-phosphate O-acyltransferase (n-C12:0), EC 2.3.1.51
   1-acyl-sn-glycerol 3-phosphate(2-) + Dodecanoyl-ACP (n-C12:0ACP) => acyl carrier protein + 1,2-didodecanoyl-sn-glycerol 3-phosphate  (cytosol)
   Genes: 0000000.0.peg.1381 [g39] or 0000000.0.peg.1935 [g40]

2. 2-methylbutanoyl-CoA[acyl-carrier-protein] transferase, EC 2.3.1.180
   2-methylbutanoyl-CoA(4-) + acyl carrier protein <=> 2-methylbutanoyl-ACP,2-methylbutyryl-ACP + CoA  (cytosol)
   Genes: 0000000.0.peg.4160 [g5]

3. 14-methyl-hexa-decanoyl-ACP[acyl-carrier-protein] transferase, EC 2.3.1.180
   14-methyl-hexa-decanoyl-ACP + CoA <=> acyl carrier protein + fa12coa,Anteiso-C17:0 CoA Anteisoheptadecanoyl-CoA  (cytosol)
   Genes: 0000000.0.peg.4160 [g5]

4. 12-methyl-tetra-decanoyl-ACP[acyl-carrier-protein] transferase, EC 2.3.1.180
   12-methyl-tetra-decanoyl-ACP + CoA <=> acyl carrier protein + fa4coa,Anteiso-C15:0 CoA Anteisopentadecanoyl-CoA  (cytosol)
   Genes: 0000000.0.peg.4160 [g5]

5. 2-methylpropionyl-CoA[acyl-carrier-protein] transferase, EC 2.3.1.180
   acyl carrier protein + isobutyryl-CoA(4-) <=> 2-methylpropionyl-ACP,isobutyryl-ACP + CoA  (cytosol)
   Genes: 0000000.0.peg.4160 [g5]

6. 14-methyl-pentadecanoyl-ACP[acyl-carrier-protein] transferase, EC 2.3.1.180
   14-methyl-pentadecanoyl-ACP + CoA <=> acyl carrier protein + fa6coa,Iso-C16:0 CoA Isohexadecanoyl-CoA  (cytosol)
   Genes: 0000000.0.peg.4160 [g5]

7. 15-methyl-hexa-decanoyl-ACP[acyl-carrier-protein] transferase, EC 2.3.1.180
   15-methyl-hexa-decanoyl-ACP + CoA <=> acyl carrier protein + fa11coa, Iso-C17:0 CoA Isoheptadecanoyl-CoA  (cytosol)
   Genes: 0000000.0.peg.4160 [g5]

8. 13-methyl-tetra-decanoyl-ACP[acyl-carrier-protein] transferase, EC 2.3.1.180
   13-methyl-tetra-decanoyl-ACP + CoA <=> acyl carrier protein + fa3coa,Iso-C15:0 CoA Isopentadecanoyl-CoA  (cytosol)
   Genes: 0000000.0.peg.4160 [g5]

9. 12-methyl-tridecanoyl-ACP[acyl-carrier-protein] transferase, EC 2.3.1.180
   12-methyl-tridecanoyl-ACP + CoA <=> acyl carrier protein + fa1coa,Iso-C14:0 CoA Isotetradecanoyl-CoA  (cytosol)
   Genes: 0000000.0.peg.4160 [g5]

10. 3-methylbutanoyl-CoA[acyl-carrier-protein] transferase, EC 2.3.1.180
   acyl carrier protein + Isovaleryl-CoA <=> 3-methylbutanoyl-ACP,isovaleryl-ACP + CoA  (cytosol)
   Genes: 0000000.0.peg.4160 [g5]

11. hexadecanoyl-ACP[acyl-carrier-protein] transferase, EC 2.3.1.180
   CoA + Palmitoyl-ACP (n-C16:0ACP) <=> acyl carrier protein + Palmitoyl-CoA (n-C16:0CoA)  (cytosol)
   Genes: 0000000.0.peg.4160 [g5]

12. stearyl-ACP[acyl-carrier-protein] transferase, EC 2.3.1.180
   CoA + Octadecanoyl-ACP (n-C18:0ACP) <=> acyl carrier protein + Stearoyl-CoA (n-C18:0CoA)  (cytosol)
   Genes: 0000000.0.peg.4160 [g5]

13. tetradecanoyl-ACP[acyl-carrier-protein] transferase, EC 2.3.1.180
   CoA + Myristoyl-ACP (n-C14:0ACP) <=> acyl carrier protein + Tetradecanoyl-CoA (n-C14:0CoA)  (cytosol)
   Genes: 0000000.0.peg.4160 [g5]

14. myristoyl-1-acylglycerol-3-phosphate O-acyltransferase, EC 2.3.1.51
   1-tetradecanoyl-sn-glycerol 3-phosphate + Tetradecanoyl-CoA (n-C14:0CoA) => CoA + 1,2-ditetradecanoyl-sn-glycerol 3-phosphate  (cytosol)
   Genes: 0000000.0.peg.1381 [g39] or 0000000.0.peg.1935 [g40]

15. CDP-diacylglycerol synthetase (n-C14:0), EC 2.7.7.41
   CTP + H+ + 1,2-ditetradecanoyl-sn-glycerol 3-phosphate => CDP-1,2-ditetradecanoylglycerol + Diphosphate  (cytosol)
   Genes: 0000000.0.peg.1936 [g212] or 0000000.0.peg.3077 [g213]

16. Phosphatidylglycerol synthase (n-C14:0), EC 2.7.8.5
   CDP-1,2-ditetradecanoylglycerol + Glycerol 3-phosphate => CMP + H+ + Phosphatidylglycerophosphate (ditetradecanoyl, n-C14:0)  (cytosol)
   Genes: 0000000.0.peg.1937 [g592] or 0000000.0.peg.2272 [g593]

17. phosphatidylglycerol phosphate phosphatase (n-C14:0), EC 3.1.3.27
   H2O + Phosphatidylglycerophosphate (ditetradecanoyl, n-C14:0) => Phosphatidylglycerol (ditetradecanoyl, n-C14:0) + phosphate  (cytosol)
   Genes: 0000000.0.peg.2270 [g591]

18. myristoyl-cardiolipin synthase, EC 2.7.8.-
   2 Phosphatidylglycerol (ditetradecanoyl, n-C14:0) <=> cardiolipin (tetratetradecanoyl, n-C14:0) + Glycerol  (cytosol)
   Genes: 0000000.0.peg.3043 [g188] or 0000000.0.peg.3245 [g189]

19. palmitoyl-cardiolipin synthase, EC 2.7.8.-
   2 Phosphatidylglycerol (dihexadecanoyl, n-C16:0) <=> cardiolipin (tetrahexadecanoyl, n-C16:0) + Glycerol  (cytosol)
   Genes: 0000000.0.peg.3043 [g188] or 0000000.0.peg.3245 [g189]

20. stearoyl-cardiolipin synthase, EC 2.7.8.-
   2 Phosphatidylglycerol (dioctadecanoyl, n-C18:0) <=> cardiolipin (tetraoctadecanoyl, n-C18:0) + Glycerol  (cytosol)
   Genes: 0000000.0.peg.3043 [g188] or 0000000.0.peg.3245 [g189]

21. anteisopentadecanoyl-cardiolipin synthase, EC 2.7.8.-
   2 Phosphatidylglycerol (12-methyl-tetradecanoyl, anteiso-C15) <=> cardiolipin (12-methyl-tetradecanoyl, anteiso-C15) + Glycerol  (cytosol)
   Genes: 0000000.0.peg.3043 [g188] or 0000000.0.peg.3245 [g189]

22. anteisoheptadecanoyl-cardiolipin synthase, EC 2.7.8.-
   2 Phosphatidylglycerol (14-methyl-hexadecanoyl, anteiso-C17) <=> cardiolipin (14-methyl-hexadecanoyl, anteiso-C17) + Glycerol  (cytosol)
   Genes: 0000000.0.peg.3043 [g188] or 0000000.0.peg.3245 [g189]

23. isotetradecanoyl-cardiolipin synthase, EC 2.7.8.-
   2 Phosphatidylglycerol (12-methyltridecanoyl, iso-C14) <=> cardiolipin (12-methyl-tridecanoyl, iso-C14) + Glycerol  (cytosol)
   Genes: 0000000.0.peg.3043 [g188] or 0000000.0.peg.3245 [g189]

24. isopentadecanoyl-cardiolipin synthase, EC 2.7.8.-
   2 Phosphatidylglycerol (13-methyltetradecanoyl, iso-C15) <=> cardiolipin (13-methyl-tetradecanoyl, iso-C15) + Glycerol  (cytosol)
   Genes: 0000000.0.peg.3043 [g188] or 0000000.0.peg.3245 [g189]

25. isohexadecanoyl-cardiolipin synthase, EC 2.7.8.-
   2 Phosphatidylglycerol (14-methylpentadecanoyl, iso-C16) <=> cardiolipin (14-methyl-pentadecanoyl, iso-C16) + Glycerol  (cytosol)
   Genes: 0000000.0.peg.3043 [g188] or 0000000.0.peg.3245 [g189]

26. isoheptadecanoyl-cardiolipin synthase, EC 2.7.8.-
   2 Phosphatidylglycerol (15-methyl-hexadecanoyl, iso-C17) <=> cardiolipin (15-methyl-hexadecanoyl, iso-C17) + Glycerol  (cytosol)
   Genes: 0000000.0.peg.3043 [g188] or 0000000.0.peg.3245 [g189]

27. Phosphatidylserine syntase (n-C14:0), EC 2.7.8.8
   CDP-1,2-ditetradecanoylglycerol + L-serine => CMP + H+ + phosphatidylserine (ditetradecanoyl, n-C14:0)  (cytosol)
   Genes: 0000000.0.peg.2672 [g629]

28. Phosphatidylserine decarboxylase (n-C14:0), EC 4.1.1.65
   H+ + phosphatidylserine (ditetradecanoyl, n-C14:0) => CO2 + phosphatidylethanolamine (ditetradecanoyl, n-C14:0)  (cytosol)
   Genes: 0000000.0.peg.2671 [g626]

29. stearoyl-1-acylglycerol-3-phosphate O-acyltransferase, EC 2.3.1.51
   1-octadecanoyl-sn-glycerol 3-phosphate + Stearoyl-CoA (n-C18:0CoA) => CoA + 1,2-dioctadecanoyl-sn-glycerol 3-phosphate  (cytosol)
   Genes: 0000000.0.peg.1381 [g39] or 0000000.0.peg.1935 [g40]

30. CDP-diacylglycerol synthetase (n-C18:0), EC 2.7.7.41
   CTP + H+ + 1,2-dioctadecanoyl-sn-glycerol 3-phosphate => CDP-1,2-dioctadecanoylglycerol + Diphosphate  (cytosol)
   Genes: 0000000.0.peg.1936 [g212] or 0000000.0.peg.3077 [g213]

31. Phosphatidylglycerol synthase (n-C18:0), EC 2.7.8.5
   CDP-1,2-dioctadecanoylglycerol + Glycerol 3-phosphate => CMP + H+ + Phosphatidylglycerophosphate (dioctadecanoyl, n-C18:0)  (cytosol)
   Genes: 0000000.0.peg.1937 [g592] or 0000000.0.peg.2272 [g593]

32. phosphatidylglycerol phosphate phosphatase (n-C18:0), EC 3.1.3.27
   H2O + Phosphatidylglycerophosphate (dioctadecanoyl, n-C18:0) => Phosphatidylglycerol (dioctadecanoyl, n-C18:0) + phosphate  (cytosol)
   Genes: 0000000.0.peg.2270 [g591]

33. Phosphatidylserine syntase (n-C18:0), EC 2.7.8.8
   CDP-1,2-dioctadecanoylglycerol + L-serine => CMP + H+ + phosphatidylserine (dioctadecanoyl, n-C18:0)  (cytosol)
   Genes: 0000000.0.peg.2672 [g629]

34. Phosphatidylserine decarboxylase (n-C18:0), EC 4.1.1.65
   H+ + phosphatidylserine (dioctadecanoyl, n-C18:0) => CO2 + phosphatidylethanolamine (dioctadecanoyl, n-C18:0)  (cytosol)
   Genes: 0000000.0.peg.2671 [g626]

35. palmitoyl-1-acylglycerol-3-phosphate O-acyltransferase, EC 2.3.1.51
   1-hexadecanoyl-sn-glycerol 3-phosphate + Palmitoyl-CoA (n-C16:0CoA) => CoA + 1,2-dihexadecanoyl-sn-glycerol 3-phosphate  (cytosol)
   Genes: 0000000.0.peg.1381 [g39] or 0000000.0.peg.1935 [g40]

36. CDP-diacylglycerol synthetase (n-C16:0), EC 2.7.7.41
   CTP + H+ + 1,2-dihexadecanoyl-sn-glycerol 3-phosphate => CDP-1,2-dihexadecanoylglycerol + Diphosphate  (cytosol)
   Genes: 0000000.0.peg.1936 [g212] or 0000000.0.peg.3077 [g213]

37. Phosphatidylglycerol synthase (n-C16:0), EC 2.7.8.5
   CDP-1,2-dihexadecanoylglycerol + Glycerol 3-phosphate => CMP + H+ + Phosphatidylglycerophosphate (dihexadecanoyl, n-C16:0)  (cytosol)
   Genes: 0000000.0.peg.1937 [g592] or 0000000.0.peg.2272 [g593]

38. phosphatidylglycerol phosphate phosphatase (n-C16:0), EC 3.1.3.27
   H2O + Phosphatidylglycerophosphate (dihexadecanoyl, n-C16:0) => Phosphatidylglycerol (dihexadecanoyl, n-C16:0) + phosphate  (cytosol)
   Genes: 0000000.0.peg.2270 [g591]

39. Phosphatidylserine syntase (n-C16:0), EC 2.7.8.8
   CDP-1,2-dihexadecanoylglycerol + L-serine => CMP + H+ + phosphatidylserine (dihexadecanoyl, n-C16:0)  (cytosol)
   Genes: 0000000.0.peg.2672 [g629]

40. Phosphatidylserine decarboxylase (n-C16:0), EC 4.1.1.65
   H+ + phosphatidylserine (dihexadecanoyl, n-C16:0) => CO2 + phosphatidylethanolamine (dihexadecanoyl, n-C16:0)  (cytosol)
   Genes: 0000000.0.peg.2671 [g626]

41. isotetradecanoyl-1-acylglycerol-3-phosphate O-acyltransferase, EC 2.3.1.51
   1-isotetradecanoyl-sn-glycerol 3-phosphate (12-methyl-tridecanoyl, iso-C14) + fa1coa,Iso-C14:0 CoA Isotetradecanoyl-CoA => CoA + H+ + 1,2-diisotetradecanoyl-sn-glycerol 3-phosphate (12-methyl-tridecanoyl, iso-C14)  (cytosol)
   Genes: 0000000.0.peg.1381 [g39] or 0000000.0.peg.1935 [g40]

42. isotetradecanoyl-phosphatidate cytidylyltransferase, EC 2.7.7.41
   CTP + H+ + 1,2-diisotetradecanoyl-sn-glycerol 3-phosphate (12-methyl-tridecanoyl, iso-C14) => CDP-1,2-diisotetradecanoylglycerol (12-methyl-tridecanoyl, iso-C14) + Diphosphate  (cytosol)
   Genes: 0000000.0.peg.1936 [g212] or 0000000.0.peg.3077 [g213]

43. isotetradecanoyl-CDPdiacylglycerolsn-glycerol-3-phosphate 3-phosphatidyltransferase, EC 2.7.8.5
   CDP-1,2-diisotetradecanoylglycerol (12-methyl-tridecanoyl, iso-C14) + Glycerol 3-phosphate => CMP + H+ + Phosphatidylglycerophosphate (12-methyltridecanoyl, iso-C14)  (cytosol)
   Genes: 0000000.0.peg.1937 [g592] or 0000000.0.peg.2272 [g593]

44. isotetradecanoyl-Phosphatidylglycerophosphate phosphohydrolase, EC 3.1.3.27
   H2O + Phosphatidylglycerophosphate (12-methyltridecanoyl, iso-C14) => Phosphatidylglycerol (12-methyltridecanoyl, iso-C14) + phosphate  (cytosol)
   Genes: 0000000.0.peg.2270 [g591]

45. isotetradecanoyl-CDPdiacylglycerol-serine O-phosphatidyltransferase, EC 2.7.8.8
   CDP-1,2-diisotetradecanoylglycerol (12-methyl-tridecanoyl, iso-C14) + L-serine => CMP + H+ + Phosphatidylserine (12-methyl-tridecanoyl, iso-C14)  (cytosol)
   Genes: 0000000.0.peg.2672 [g629]

46. isotetradecanoyl-phosphatidylserine decarboxylase, EC 4.1.1.65
   H+ + Phosphatidylserine (12-methyl-tridecanoyl, iso-C14) => CO2 + Phosphatidylethanolamine (12-methyl-tridecanoyl, iso-C14)  (cytosol)
   Genes: 0000000.0.peg.2671 [g626]

47. isopentadecanoyl-1-acylglycerol-3-phosphate O-acyltransferase, EC 2.3.1.51
   1-isopentadecanoyl-sn-glycerol 3-phosphate (13-methyl-tetradecanoyl, iso-C15) + fa3coa,Iso-C15:0 CoA Isopentadecanoyl-CoA => CoA + H+ + 1,2-diisopentadecanoyl-sn-glycerol 3-phosphate (13-methyl-tetradecanoyl, iso-C15)  (cytosol)
   Genes: 0000000.0.peg.1381 [g39] or 0000000.0.peg.1935 [g40]

48. isopentadecanoyl-phosphatidate cytidylyltransferase, EC 2.7.7.41
   CTP + H+ + 1,2-diisopentadecanoyl-sn-glycerol 3-phosphate (13-methyl-tetradecanoyl, iso-C15) => CDP-1,2-diisopentadecanoylglycerol (13-methyl-tetradecanoyl, iso-C15) + Diphosphate  (cytosol)
   Genes: 0000000.0.peg.1936 [g212] or 0000000.0.peg.3077 [g213]

49. isopentadecanoyl-CDPdiacylglycerolsn-glycerol-3-phosphate 3-phosphatidyltransferase, EC 2.7.8.5
   CDP-1,2-diisopentadecanoylglycerol (13-methyl-tetradecanoyl, iso-C15) + Glycerol 3-phosphate => CMP + H+ + Phosphatidylglycerophosphate (13-methyltetradecanoyl, iso-C15)  (cytosol)
   Genes: 0000000.0.peg.1937 [g592] or 0000000.0.peg.2272 [g593]

50. isopentadecanoyl-Phosphatidylglycerophosphate phosphohydrolase, EC 3.1.3.27
   H2O + Phosphatidylglycerophosphate (13-methyltetradecanoyl, iso-C15) => Phosphatidylglycerol (13-methyltetradecanoyl, iso-C15) + phosphate  (cytosol)
   Genes: 0000000.0.peg.2270 [g591]

51. isopentadecanoyl-CDPdiacylglycerol-serine O-phosphatidyltransferase, EC 2.7.8.8
   CDP-1,2-diisopentadecanoylglycerol (13-methyl-tetradecanoyl, iso-C15) + L-serine => CMP + H+ + Phosphatidylserine (13-methyl-tetradecanoyl, iso-C15)  (cytosol)
   Genes: 0000000.0.peg.2672 [g629]

52. isopentadecanoyl-phosphatidylserine decarboxylase, EC 4.1.1.65
   H+ + Phosphatidylserine (13-methyl-tetradecanoyl, iso-C15) => CO2 + Phosphatidylethanolamine (13-methyl-tetradecanoyl, iso-C15)  (cytosol)
   Genes: 0000000.0.peg.2671 [g626]

53. isoheptadecanoyl-1-acylglycerol-3-phosphate O-acyltransferase, EC 2.3.1.51
   1-isoheptadecanoyl-sn-glycerol 3-phosphate (15-methyl-hexadecanoyl, iso-C17) + fa11coa, Iso-C17:0 CoA Isoheptadecanoyl-CoA => CoA + 1,2-diisoheptadecanoyl-sn-glycerol 3-phosphate (15-methyl-hexadecanoyl, iso-C17)  (cytosol)
   Genes: 0000000.0.peg.1381 [g39] or 0000000.0.peg.1935 [g40]

54. isoheptadecanoyl-phosphatidate cytidylyltransferase, EC 2.7.7.41
   CTP + H+ + 1,2-diisoheptadecanoyl-sn-glycerol 3-phosphate (15-methyl-hexadecanoyl, iso-C17) => CDP-1,2-diisoheptadecanoylglycerol (15-methyl-hexadecanoyl, iso-C17) + Diphosphate  (cytosol)
   Genes: 0000000.0.peg.1936 [g212] or 0000000.0.peg.3077 [g213]

55. isoheptadecanoyl-CDPdiacylglycerolsn-glycerol-3-phosphate 3-phosphatidyltransferase, EC 2.7.8.5
   CDP-1,2-diisoheptadecanoylglycerol (15-methyl-hexadecanoyl, iso-C17) + Glycerol 3-phosphate => CMP + H+ + Phosphatidylglycerophosphate (15-methyl-hexadecanoyl, iso-C17)  (cytosol)
   Genes: 0000000.0.peg.1937 [g592] or 0000000.0.peg.2272 [g593]

56. isoheptadecanoyl-Phosphatidylglycerophosphate phosphohydrolase, EC 3.1.3.27
   H2O + Phosphatidylglycerophosphate (15-methyl-hexadecanoyl, iso-C17) => Phosphatidylglycerol (15-methyl-hexadecanoyl, iso-C17) + phosphate  (cytosol)
   Genes: 0000000.0.peg.2270 [g591]

57. isoheptadecanoyl-CDPdiacylglycerol-serine O-phosphatidyltransferase, EC 2.7.8.8
   CDP-1,2-diisoheptadecanoylglycerol (15-methyl-hexadecanoyl, iso-C17) + L-serine => CMP + H+ + Phosphatidylserine (15-methyl-hexadecanoyl, iso-C17)  (cytosol)
   Genes: 0000000.0.peg.2672 [g629]

58. isoheptadecanoyl-phosphatidylserine decarboxylase, EC 4.1.1.65
   H+ + Phosphatidylserine (15-methyl-hexadecanoyl, iso-C17) => CO2 + Phosphatidylethanolamine (15-methyl-hexadecanoyl, iso-C17)  (cytosol)
   Genes: 0000000.0.peg.2671 [g626]

59. isohexadecanoyl-1-acylglycerol-3-phosphate O-acyltransferase, EC 2.3.1.51
   1-isohexadecanoyl-sn-glycerol 3-phosphate (14-methyl-pentadecanoyl, iso-C16) + fa6coa,Iso-C16:0 CoA Isohexadecanoyl-CoA => CoA + H+ + 1,2-diisohexadecanoyl-sn-glycerol 3-phosphate (14-methyl-pentadecanoyl, iso-C16)  (cytosol)
   Genes: 0000000.0.peg.1381 [g39] or 0000000.0.peg.1935 [g40]

60. isohexadecanoyl-phosphatidate cytidylyltransferase, EC 2.7.7.41
   CTP + H+ + 1,2-diisohexadecanoyl-sn-glycerol 3-phosphate (14-methyl-pentadecanoyl, iso-C16) => CDP-1,2-diisohexadecanoylglycerol (14-methyl-pentadecanoyl, iso-C16) + Diphosphate  (cytosol)
   Genes: 0000000.0.peg.1936 [g212] or 0000000.0.peg.3077 [g213]

61. isohexadecanoyl-CDPdiacylglycerolsn-glycerol-3-phosphate 3-phosphatidyltransferase, EC 2.7.8.5
   CDP-1,2-diisohexadecanoylglycerol (14-methyl-pentadecanoyl, iso-C16) + Glycerol 3-phosphate => CMP + H+ + Phosphatidylglycerophosphate (14-methylpentadecanoyl, iso-C16)  (cytosol)
   Genes: 0000000.0.peg.1937 [g592] or 0000000.0.peg.2272 [g593]

62. isohexadecanoyl-Phosphatidylglycerophosphate phosphohydrolase, EC 3.1.3.27
   H2O + Phosphatidylglycerophosphate (14-methylpentadecanoyl, iso-C16) => Phosphatidylglycerol (14-methylpentadecanoyl, iso-C16) + phosphate  (cytosol)
   Genes: 0000000.0.peg.2270 [g591]

63. isohexadecanoyl-CDPdiacylglycerol-serine O-phosphatidyltransferase, EC 2.7.8.8
   CDP-1,2-diisohexadecanoylglycerol (14-methyl-pentadecanoyl, iso-C16) + L-serine => CMP + H+ + Phosphatidylserine (14-methyl-pentadecanoyl, iso-C16)  (cytosol)
   Genes: 0000000.0.peg.2672 [g629]

64. isohexadecanoyl-phosphatidylserine decarboxylase, EC 4.1.1.65
   H+ + Phosphatidylserine (14-methyl-pentadecanoyl, iso-C16) => CO2 + Phosphatidylethanolamine (14-methyl-pentadecanoyl, iso-C16)  (cytosol)
   Genes: 0000000.0.peg.2671 [g626]

65. anteisopentadecanoyl-1-acylglycerol-3-phosphate O-acyltransferase, EC 2.3.1.51
   1-anteisopentadecanoyl-sn-glycerol 3-phosphate (12-methyl-tetradecanoyl, anteiso-C15) + fa4coa,Anteiso-C15:0 CoA Anteisopentadecanoyl-CoA => CoA + H+ + 1,2-dianteisopentadecanoyl-sn-glycerol 3-phosphate (12-methyl-tetradecanoyl, anteiso-C15)  (cytosol)
   Genes: 0000000.0.peg.1381 [g39] or 0000000.0.peg.1935 [g40]

66. anteisopentadecanoyl-phosphatidate cytidylyltransferase, EC 2.7.7.41
   CTP + H+ + 1,2-dianteisopentadecanoyl-sn-glycerol 3-phosphate (12-methyl-tetradecanoyl, anteiso-C15) => CDP-1,2-dianteisopentadecanoylglycerol (12-methyl-tetradecanoyl, anteiso-C15) + Diphosphate  (cytosol)
   Genes: 0000000.0.peg.1936 [g212] or 0000000.0.peg.3077 [g213]

67. anteisopentadecanoyl-CDPdiacylglycerolsn-glycerol-3-phosphate 3-phosphatidyltransferase, EC 2.7.8.5
   CDP-1,2-dianteisopentadecanoylglycerol (12-methyl-tetradecanoyl, anteiso-C15) + Glycerol 3-phosphate => CMP + H+ + Phosphatidylglycerophosphate (12-methyl-tetradecanoyl, anteiso-C15)  (cytosol)
   Genes: 0000000.0.peg.1937 [g592] or 0000000.0.peg.2272 [g593]

68. anteisopentadecanoyl-Phosphatidylglycerophosphate phosphohydrolase, EC 3.1.3.27
   H2O + Phosphatidylglycerophosphate (12-methyl-tetradecanoyl, anteiso-C15) => Phosphatidylglycerol (12-methyl-tetradecanoyl, anteiso-C15) + phosphate  (cytosol)
   Genes: 0000000.0.peg.2270 [g591]

69. anteisopentadecanoyl-CDPdiacylglycerol-serine O-phosphatidyltransferase, EC 2.7.8.8
   CDP-1,2-dianteisopentadecanoylglycerol (12-methyl-tetradecanoyl, anteiso-C15) + L-serine => CMP + H+ + Phosphatidylserine (12-methyl-tetradecanoyl, anteiso-C15)  (cytosol)
   Genes: 0000000.0.peg.2672 [g629]

70. anteisopentadecanoyl-phosphatidylserine decarboxylase, EC 4.1.1.65
   H+ + Phosphatidylserine (12-methyl-tetradecanoyl, anteiso-C15) => CO2 + Phosphatidylethanolamine (12-methyl-tetradecanoyl, anteiso-C15)  (cytosol)
   Genes: 0000000.0.peg.2671 [g626]

71. anteisoheptadecanoyl-1-acylglycerol-3-phosphate O-acyltransferase, EC 2.3.1.51
   1-anteisoheptadecanoyl-sn-glycerol 3-phosphate (14-methyl-hexadecanoyl, anteiso-C17) + fa12coa,Anteiso-C17:0 CoA Anteisoheptadecanoyl-CoA => CoA + 1,2-dianteisoheptadecanoyl-sn-glycerol 3-phosphate (14-methyl-hexadecanoyl, anteiso-C17)  (cytosol)
   Genes: 0000000.0.peg.1381 [g39] or 0000000.0.peg.1935 [g40]

72. anteisoheptadecanoyl-phosphatidate cytidylyltransferase, EC 2.7.7.41
   CTP + H+ + 1,2-dianteisoheptadecanoyl-sn-glycerol 3-phosphate (14-methyl-hexadecanoyl, anteiso-C17) => CDP-1,2-dianteisoheptadecanoylglycerol (14-methyl-hexadecanoyl, anteiso-C17) + Diphosphate  (cytosol)
   Genes: 0000000.0.peg.1936 [g212] or 0000000.0.peg.3077 [g213]

73. anteisoheptadecanoyl-CDPdiacylglycerolsn-glycerol-3-phosphate 3-phosphatidyltransferase, EC 2.7.8.5
   CDP-1,2-dianteisoheptadecanoylglycerol (14-methyl-hexadecanoyl, anteiso-C17) + Glycerol 3-phosphate => CMP + H+ + Phosphatidylglycerophosphate (14-methyl-hexadecanoyl, anteiso-C17)  (cytosol)
   Genes: 0000000.0.peg.1937 [g592] or 0000000.0.peg.2272 [g593]

74. anteisoheptadecanoyl-Phosphatidylglycerophosphate phosphohydrolase, EC 3.1.3.27
   H2O + Phosphatidylglycerophosphate (14-methyl-hexadecanoyl, anteiso-C17) => Phosphatidylglycerol (14-methyl-hexadecanoyl, anteiso-C17) + phosphate  (cytosol)
   Genes: 0000000.0.peg.2270 [g591]

75. anteisoheptadecanoyl-CDPdiacylglycerol-serine O-phosphatidyltransferase, EC 2.7.8.8
   CDP-1,2-dianteisoheptadecanoylglycerol (14-methyl-hexadecanoyl, anteiso-C17) + L-serine => CMP + H+ + Phosphatidylserine (14-methyl-hexadecanoyl, anteiso-C17)  (cytosol)
   Genes: 0000000.0.peg.2672 [g629]

76. anteisoheptadecanoyl-phosphatidylserine decarboxylase, EC 4.1.1.65
   H+ + Phosphatidylserine (14-methyl-hexadecanoyl, anteiso-C17) => CO2 + Phosphatidylethanolamine (14-methyl-hexadecanoyl, anteiso-C17)  (cytosol)
   Genes: 0000000.0.peg.2671 [g626]

77. CDP-diacylglycerol synthetase (n-C12:0), EC 2.7.7.41
   CTP + H+ + 1,2-didodecanoyl-sn-glycerol 3-phosphate => CDP-1,2-didodecanoylglycerol + Diphosphate  (cytosol)
   Genes: 0000000.0.peg.1936 [g212] or 0000000.0.peg.3077 [g213]

78. Phosphatidylglycerol synthase (n-C12:0), EC 2.7.8.5
   CDP-1,2-didodecanoylglycerol + Glycerol 3-phosphate => CMP + H+ + Phosphatidylglycerophosphate (didodecanoyl, n-C12:0)  (cytosol)
   Genes: 0000000.0.peg.1937 [g592] or 0000000.0.peg.2272 [g593]

79. phosphatidylglycerol phosphate phosphatase (n-C14:0), EC 3.1.3.27
   H2O + Phosphatidylglycerophosphate (didodecanoyl, n-C12:0) => Phosphatidylglycerol (didodecanoyl, n-C12:0) + phosphate  (cytosol)
   Genes: 0000000.0.peg.2270 [g591]

80. Phosphatidylserine syntase (n-C12:0), EC 2.7.8.8
   CDP-1,2-didodecanoylglycerol + L-serine => CMP + H+ + phosphatidylserine (didodecanoyl, n-C12:0)  (cytosol)
   Genes: 0000000.0.peg.2672 [g629]

81. Phosphatidylserine decarboxylase (n-C12:0), EC 4.1.1.65
   H+ + phosphatidylserine (didodecanoyl, n-C12:0) => CO2 + phosphatidylethanolamine (didodecanoyl, n-C12:0)  (cytosol)
   Genes: 0000000.0.peg.2671 [g626]

82. 1-tetradecanoyl-sn-glycerol 3-phosphate O-acyltransferase (n-C14:0), EC 2.3.1.51
   1-tetradecanoyl-sn-glycerol 3-phosphate + Myristoyl-ACP (n-C14:0ACP) => acyl carrier protein + 1,2-ditetradecanoyl-sn-glycerol 3-phosphate  (cytosol)
   Genes: 0000000.0.peg.1381 [g39] or 0000000.0.peg.1935 [g40]

83. 1-tetradec-7-enoyl-sn-glycerol 3-phosphate O-acyltransferase (n-C14:1), EC 2.3.1.51
   1-tetradec-7-enoyl-sn-glycerol 3-phosphate + cis-tetradec-7-enoyl-[acyl-carrier protein] (n-C14:1) => acyl carrier protein + 1,2-ditetradec-7-enoyl-sn-glycerol 3-phosphate  (cytosol)
   Genes: 0000000.0.peg.1381 [g39] or 0000000.0.peg.1935 [g40]

84. CDP-diacylglycerol synthetase (n-C14:1), EC 2.7.7.41
   CTP + H+ + 1,2-ditetradec-7-enoyl-sn-glycerol 3-phosphate => CDP-1,2-ditetradec-7-enoylglycerol + Diphosphate  (cytosol)
   Genes: 0000000.0.peg.1936 [g212] or 0000000.0.peg.3077 [g213]

85. Phosphatidylglycerol synthase (n-C14:1), EC 2.7.8.5
   CDP-1,2-ditetradec-7-enoylglycerol + Glycerol 3-phosphate => CMP + H+ + Phosphatidylglycerophosphate (ditetradec-7-enoyl, n-C14:1)  (cytosol)
   Genes: 0000000.0.peg.1937 [g592] or 0000000.0.peg.2272 [g593]

86. phosphatidylglycerol phosphate phosphatase (n-C14:1), EC 3.1.3.27
   H2O + Phosphatidylglycerophosphate (ditetradec-7-enoyl, n-C14:1) => Phosphatidylglycerol (ditetradec-7-enoyl, n-C14:1) + phosphate  (cytosol)
   Genes: 0000000.0.peg.2270 [g591]

87. Phosphatidylserine syntase (n-C14:1), EC 2.7.8.8
   CDP-1,2-ditetradec-7-enoylglycerol + L-serine => CMP + H+ + phosphatidylserine (ditetradec-7-enoyl, n-C14:1)  (cytosol)
   Genes: 0000000.0.peg.2672 [g629]

88. Phosphatidylserine decarboxylase (n-C14:1), EC 4.1.1.65
   H+ + phosphatidylserine (ditetradec-7-enoyl, n-C14:1) => CO2 + phosphatidylethanolamine (ditetradec-7-enoyl, n-C14:1)  (cytosol)
   Genes: 0000000.0.peg.2671 [g626]

89. 1-hexadecanoyl-sn-glycerol 3-phosphate O-acyltransferase (n-C16:0), EC 2.3.1.51
   1-hexadecanoyl-sn-glycerol 3-phosphate + Palmitoyl-ACP (n-C16:0ACP) => acyl carrier protein + 1,2-dihexadecanoyl-sn-glycerol 3-phosphate  (cytosol)
   Genes: 0000000.0.peg.1381 [g39] or 0000000.0.peg.1935 [g40]

90. 1-hexadec-7-enoyl-sn-glycerol 3-phosphate O-acyltransferase (n-C16:1), EC 2.3.1.51
   1-hexadec-9-enoyl-sn-glycerol 3-phosphate + cis-hexadec-9-enoyl-[acyl-carrier protein] (n-C16:1) => acyl carrier protein + 1,2-dihexadec-9-enoyl-sn-glycerol 3-phosphate  (cytosol)
   Genes: 0000000.0.peg.1381 [g39] or 0000000.0.peg.1935 [g40]

91. CDP-diacylglycerol synthetase (n-C16:1), EC 2.7.7.41
   CTP + H+ + 1,2-dihexadec-9-enoyl-sn-glycerol 3-phosphate => CDP-1,2-dihexadec-9-enoylglycerol + Diphosphate  (cytosol)
   Genes: 0000000.0.peg.1936 [g212] or 0000000.0.peg.3077 [g213]

92. Phosphatidylglycerol synthase (n-C16:1), EC 2.7.8.5
   CDP-1,2-dihexadec-9-enoylglycerol + Glycerol 3-phosphate => CMP + H+ + Phosphatidylglycerophosphate (dihexadec-9-enoyl, n-C16:1)  (cytosol)
   Genes: 0000000.0.peg.1937 [g592] or 0000000.0.peg.2272 [g593]

93. phosphatidylglycerol phosphate phosphatase (n-C16:1), EC 3.1.3.27
   H2O + Phosphatidylglycerophosphate (dihexadec-9-enoyl, n-C16:1) => Phosphatidylglycerol (dihexadec-9-enoyl, n-C16:1) + phosphate  (cytosol)
   Genes: 0000000.0.peg.2270 [g591]

94. Phosphatidylserine syntase (n-C16:1), EC 2.7.8.8
   CDP-1,2-dihexadec-9-enoylglycerol + L-serine => CMP + H+ + phosphatidylserine (dihexadec-9-enoyl, n-C16:1)  (cytosol)
   Genes: 0000000.0.peg.2672 [g629]

95. Phosphatidylserine decarboxylase (n-C16:1), EC 4.1.1.65
   H+ + phosphatidylserine (dihexadec-9-enoyl, n-C16:1) => CO2 + phosphatidylethanolamine (dihexadec-9enoyl, n-C16:1)  (cytosol)
   Genes: 0000000.0.peg.2671 [g626]

96. 1-octadecanoyl-sn-glycerol 3-phosphate O-acyltransferase (n-C18:0), EC 2.3.1.51
   1-octadecanoyl-sn-glycerol 3-phosphate + Octadecanoyl-ACP (n-C18:0ACP) => acyl carrier protein + 1,2-dioctadecanoyl-sn-glycerol 3-phosphate  (cytosol)
   Genes: 0000000.0.peg.1381 [g39] or 0000000.0.peg.1935 [g40]

97. 1-octadec-7-enoyl-sn-glycerol 3-phosphate O-acyltransferase (n-C18:1), EC 2.3.1.51
   1-octadec-11-enoyl-sn-glycerol 3-phosphate + cis-octadec-11-enoyl-[acyl-carrier protein] (n-C18:1) => acyl carrier protein + 1,2-dioctadec-11-enoyl-sn-glycerol 3-phosphate  (cytosol)
   Genes: 0000000.0.peg.1381 [g39] or 0000000.0.peg.1935 [g40]

98. CDP-diacylglycerol synthetase (n-C18:1), EC 2.7.7.41
   CTP + H+ + 1,2-dioctadec-11-enoyl-sn-glycerol 3-phosphate => CDP-1,2-dioctadec-11-enoylglycerol + Diphosphate  (cytosol)
   Genes: 0000000.0.peg.1936 [g212] or 0000000.0.peg.3077 [g213]

99. Phosphatidylglycerol synthase (n-C18:1), EC 2.7.8.5
   CDP-1,2-dioctadec-11-enoylglycerol + Glycerol 3-phosphate => CMP + H+ + Phosphatidylglycerophosphate (dioctadec-11-enoyl, n-C18:1)  (cytosol)
   Genes: 0000000.0.peg.1937 [g592] or 0000000.0.peg.2272 [g593]

100. phosphatidylglycerol phosphate phosphatase (n-C18:1), EC 3.1.3.27
   H2O + Phosphatidylglycerophosphate (dioctadec-11-enoyl, n-C18:1) => Phosphatidylglycerol (dioctadec-11-enoyl, n-C18:1) + phosphate  (cytosol)
   Genes: 0000000.0.peg.2270 [g591]

101. Phosphatidylserine syntase (n-C18:1), EC 2.7.8.8
   CDP-1,2-dioctadec-11-enoylglycerol + L-serine => CMP + H+ + phosphatidylserine (dioctadec-11-enoyl, n-C18:1)  (cytosol)
   Genes: 0000000.0.peg.2672 [g629]

102. Phosphatidylserine decarboxylase (n-C18:1), EC 4.1.1.65
   H+ + phosphatidylserine (dioctadec-11-enoyl, n-C18:1) => CO2 + phosphatidylethanolamine (dioctadec-11-enoyl, n-C18:1)  (cytosol)
   Genes: 0000000.0.peg.2671 [g626]

103. Glycerophosphodiester phosphodiesterase (Glycerophosphocholine), EC 3.1.4.46
   sn-Glycero-3-phosphocholine + H2O => Choline + Glycerol 3-phosphate + H+  (cytosol)
   Genes: 0000000.0.peg.1611 [g358] or 0000000.0.peg.182 [g359] or 0000000.0.peg.2045 [g360] or 0000000.0.peg.3719 [g361] or 0000000.0.peg.4318 [g362] or (0000000.0.peg.4327 [g363] and 0000000.0.peg.4328 [g364]) or 0000000.0.peg.720 [g365] or 0000000.0.peg.726 [g366]

104. glycerol-3-phosphate dehydrogenase (NAD), EC 1.1.1.94
   Glycerol 3-phosphate + NAD+ <=> Dihydroxyacetone phosphate + H+ + NADH  (cytosol)
   Genes: 0000000.0.peg.2565 [g302]

105. Glycerophosphodiester phosphodiesterase (Glycerophosphoethanolamine), EC 3.1.4.46
   sn-Glycero-3-phosphoethanolamine + H2O => etha + Glycerol 3-phosphate + H+  (cytosol)
   Genes: 0000000.0.peg.1611 [g358] or 0000000.0.peg.182 [g359] or 0000000.0.peg.2045 [g360] or 0000000.0.peg.3719 [g361] or 0000000.0.peg.4318 [g362] or (0000000.0.peg.4327 [g363] and 0000000.0.peg.4328 [g364]) or 0000000.0.peg.720 [g365] or 0000000.0.peg.726 [g366]

106. Glycerophosphodiester phosphodiesterase (Glycerophosphoglycerol), EC 3.1.4.46
   Glycerophosphoglycerol + H2O => Glycerol 3-phosphate + Glycerol + H+  (cytosol)
   Genes: 0000000.0.peg.1611 [g358] or 0000000.0.peg.182 [g359] or 0000000.0.peg.2045 [g360] or 0000000.0.peg.3719 [g361] or 0000000.0.peg.4318 [g362] or (0000000.0.peg.4327 [g363] and 0000000.0.peg.4328 [g364]) or 0000000.0.peg.720 [g365] or 0000000.0.peg.726 [g366]

Genes: 0000000.0.peg.4160, 0000000.0.peg.1381, 0000000.0.peg.1935, 0000000.0.peg.3043, 0000000.0.peg.3245, 0000000.0.peg.1936, 0000000.0.peg.3077, 0000000.0.peg.2565, 0000000.0.peg.1611, 0000000.0.peg.182, 0000000.0.peg.2045, 0000000.0.peg.3719, 0000000.0.peg.4318, 0000000.0.peg.4327, 0000000.0.peg.4328, 0000000.0.peg.720, 0000000.0.peg.726, 0000000.0.peg.2270, 0000000.0.peg.1937, 0000000.0.peg.2272, 0000000.0.peg.2671, 0000000.0.peg.2672

Subsystem: Glycerophospholipid metabolism